Galactose metabolism in an organism or community that the file does not name
Subsystem of SRR9220178.asm1 (Gibbons-Lab/2021_microbiome_course_data), a genome-scale metabolic model of an organism or community that the file does not name. It holds 7 reactions and 8 genes.
The model file names no subsystems; reactions are grouped by the subsystem or pathway that their identifiers have in BiGG, VMH, KEGG or MetaCyc, so a group may be only a fragment of its pathway.

1. Galactose-6-phosphate isomerase
   D-Galactose 6-phosphate ⇌ D-Tagatose 6-phosphate  (cytosol)
   Genes: k141_39_43 and k141_39_44

2. CT6PT
   CTP + D-Tagatose 6-phosphate → CDP + H+ + D-Tagatose 1,6-biphosphate  (cytosol)
   Genes: k141_29_8

3. IT6PT
   ITP + D-Tagatose 6-phosphate → H+ + IDP + D-Tagatose 1,6-biphosphate  (cytosol)
   Genes: k141_19_35 or k141_22_223

4. UT6PT
   D-Tagatose 6-phosphate + UTP → H+ + D-Tagatose 1,6-biphosphate + UDP  (cytosol)
   Genes: k141_29_8

5. Aldose 1-epimerase (galactose), EC 5.1.3.3
   Beta D-Galactose → D-Galactose  (cytosol)
   Genes: k141_19_126

6. Galactose 1 phosphate uridylyltransferase, EC 2.7.7.10, 2.7.7.64
   Alpha-D-Galactose 1-phosphate + H+ + UTP ⇌ Diphosphate + UDPgalactose  (cytosol)
   Genes: k141_2_92

7. Raffinose galactohydrolase, EC 3.2.1.22
   H2O + Raffinose → D-Galactose + Sucrose  (cytosol)
   Genes: k141_22_43

Genes: k141_29_8, k141_39_43, k141_39_44, k141_19_126, k141_2_92, k141_19_35, k141_22_223, k141_22_43